1683.0 (lanl/friendlyNets): glycine biosynthesis II
Organism: Bifidobacterium angulatum
3 reactions.
The model file names no subsystems; reactions are grouped by the subsystem or pathway that their identifiers have in BiGG, VMH, KEGG or MetaCyc, so a group may be only a fragment of its pathway.

1. RXN-8629 (rxn25042_c0), EC 1.8.1.4
   DIHYDROLIPOYL-GCVH + NAD → PROTEIN-LIPOYLLYSINE + NADH + H+  (cytosol)

2. glycine:H-protein-lipoyllysine oxidoreductase (decarboxylating, acceptor-amino-methylating) (rxn19764_c0), EC 1.4.4.2
   Glycine + H+ + PROTEIN-LIPOYLLYSINE → CO2 + AMINOMETHYLDIHYDROLIPOYL-GCVH  (cytosol)

3. [protein]-8-S-aminomethyldihydrolipoyllysine:tetrahydrofolate aminomethyltransferase (ammonia-forming) (rxn19766_c0), EC 2.1.2.10
   AMINOMETHYLDIHYDROLIPOYL-GCVH + Tetrahydrofolate → NH3 + 5-10-Methylenetetrahydrofolate + DIHYDROLIPOYL-GCVH  (cytosol)